Methionine Metabolism in Dictyostelium discoideum
Subsystem of No description (dengxiao01/model_contorl), a genome-scale metabolic model of Dictyostelium discoideum. It holds 6 reactions and 6 genes.
The model file names no subsystems; reactions are grouped by the subsystem or pathway that their identifiers have in BiGG, VMH, KEGG or MetaCyc, so a group may be only a fragment of its pathway.

- (S)-S-adenosyl-L-methionine + diphosphate + phosphate <-> ATP + L-methionine + H2O in the generic compartment 1. mnxr188373 (EC 2.5.1.6), encoded by metK;DDB_G0291179. Rhea 21080, 21081; KEGG R00177; MetaNetX MNXR188373.
- (6S)-5,6,7,8-tetrahydrofolate + L-methionine <-> (6S)-5-methyl-5,6,7,8-tetrahydrofolate + L-homocysteine in the generic compartment 1. mnxr145582 (EC 2.1.1.13), encoded by mtr;DDB_G0284699. Rhea 11172, 11173; KEGG R00946; MetaNetX MNXR145582.
- tetrahydropteroyltri-L-glutamate + L-methionine <-> L-homocysteine + 5-methyltetrahydropteroyltri-L-glutamate in the generic compartment 1. mnxr145603 (EC 2.1.1.14), encoded by metE;DDB_G0279211. Rhea 21196, 21197; KEGG R04405; MetaNetX MNXR145603.
- S-adenosyl-L-homocysteine + H2O <-> adenosine + L-homocysteine in the generic compartment 1. mnxr190611 (EC 3.3.1.1), encoded by sahA;DDB_G0267418. Rhea 21708, 21709; KEGG R00192; MetaNetX MNXR190611.
- L-homocysteine + L-serine <-> L,L-cystathionine + H2O in the generic compartment 1. mnxr97019 (EC 4.2.1.22), encoded by cysB;DDB_G0267386. Rhea 10112, 10113; KEGG R01290; MetaNetX MNXR97019.
- 2-oxobutanoate + NH4(+) + L-cysteine <-> L,L-cystathionine + H2O in the generic compartment 1. mnxr97012 (EC 4.4.1.1), encoded by cysA;DDB_G0269122. Rhea 14005, 14006; KEGG R01001; MetaNetX MNXR97012.

Genes: mtr;DDB_G0284699, metE;DDB_G0279211, metK;DDB_G0291179, sahA;DDB_G0267418, cysA;DDB_G0269122, cysB;DDB_G0267386